One subsystem of Lactobacillus agilis strain UMNLA3 (Tjmoutinho/Lactobacillus), a genome-scale metabolic model of Ligilactobacillus agilis: 6 reactions and 3 genes.
The model file names no subsystems; reactions are grouped by the subsystem or pathway that their identifiers have in BiGG, VMH, KEGG or MetaCyc, so a group may be only a fragment of its pathway.

1. Isocitrate:NADP+ oxidoreductase (decarboxylating), EC 1.1.1.42
   NADP + Isocitrate <=> NADPH + H+ + Oxalosuccinate  (cytosol)
   Genes: 1601_._12_._peg_._1181

2. oxalosuccinate carboxy-lyase (2-oxoglutarate-forming), EC 1.1.1.42, 4.1.1.-
   H+ + Oxalosuccinate => CO2 + 2-Oxoglutarate  (cytosol)
   Genes: 1601_._12_._peg_._1181

3. isocitrate hydro-lyase (cis-aconitate-forming), EC 4.2.1.3
   Isocitrate <=> H2O + cis-Aconitate  (cytosol)
   Genes: 1601_._12_._peg_._1179

4. citrate hydro-lyase (cis-aconitate-forming), EC 4.2.1.3, 4.2.1.4
   Citrate <=> H2O + cis-Aconitate  (cytosol)
   Genes: 1601_._12_._peg_._1179

5. acetyl-CoA:oxaloacetate C-acetyltransferase (thioester-hydrolysing), EC 2.3.3.1, 2.3.3.16, 2.3.3.3
   H2O + Acetyl-CoA + Oxaloacetate => CoA + H+ + Citrate  (cytosol)
   Genes: 1601_._12_._peg_._1180

6. (S)-malate hydro-lyase (fumarate-forming), EC 4.2.1.2
   H2O + Fumarate => L-Malate  (cytosol)

Subsystem: Citrate cycle (TCA cycle)